Porphyrin and chlorophyll metabolism in Rothia dentocariosa
Subsystem of 2047.689 (emmamglass/Bacterial_Pathogens_GENRE_Database), a genome-scale metabolic model of Rothia dentocariosa. It holds 32 reactions and 38 genes.
The model file names no subsystems; reactions are grouped by the subsystem or pathway that their identifiers have in BiGG, VMH, KEGG or MetaCyc, so a group may be only a fragment of its pathway.
The model names genes by KEGG entries, such as ava:Ava_3862. These are probably homologs, not this organism's own genes.

1. precorrin-8X methylmutase (rxn04052_c), EC 5.4.1.2, 5.4.99.60
   Cobalt-precorrin 8 <=> Cobyrinate + H+  (cytosol)
   Genes: ava:Ava_3862 or ana:alr3162

2. Precorrin 8X 11,12-methylmutase (rxn03512_c), EC 5.4.1.2, 5.4.99.61
   Precorrin 8 + 3 H+ <=> Hydrogenobyrinate  (cytosol)
   Genes: ava:Ava_3862 or ana:alr3162

3. 4VCR (rxn28310_c), EC 1.3.1.75
   Chlorophyllide + NADP <=> Divinyl chlorophyllide a + NADPH + H+  (cytosol)
   Genes: syd:Syncc9605_1613 or porl:BG023_11867

4. S-Adenosyl-L-Methionine:Cobalt-Precorrin-5B (C1)-Methyltransferase (rxn07587_c), EC 2.1.1.195
   Cobalt-precorrin 5B + S-Adenosyl-L-methionine <=> Cobalt-precorrin 6 + S-Adenosyl-homocysteine + H+  (cytosol)
   Genes: fpr:FP2_02770 or pth:PTH_0951 or fpa:FPR_29210 or fpra:CG447_11805

5. Uroporphyrinogen Methyltransferase (rxn35413_c), EC 2.1.1.107
   UroporphyrinogenIII + 2 S-Adenosyl-L-methionine <=> 2 S-Adenosyl-homocysteine + H+ + Precorrin 2  (cytosol)
   Genes: mdx:BTO20_22560 or rdn:HMPREF0733_12086 or asla:NCTC11923_01514

6. rxn07588 (rxn07588_c), EC 2.1.1.-, 2.1.1.132
   S-Adenosyl-L-methionine + Cobalt-precorrin 6B <=> Cobalt-precorrin 7 + S-Adenosyl-homocysteine + H+  (cytosol)
   Genes: mka:MK1037

7. S-Adenosyl-L-methionine:uroporphyrin-III C-methyltransferase (rxn02774_c), EC 1.3.1.76
   Precorrin 2 + NAD <=> Sirohydrochlorin + NADH + 2 H+  (cytosol)
   Genes: mdx:BTO20_22560 or asla:NCTC11923_01514

8. Sirohydrochlorin Ferrochelatase (rxn28987_c), EC 4.99.1.4
   Fe2+ + Sirohydrochlorin <=> Siroheme + 2 H+  (cytosol)
   Genes: mdx:BTO20_22560 or asla:NCTC11923_01514

9. Anaerobic Cobalt Chelatase (rxn37661_c), EC 4.99.1.3
   Co2+ + Sirohydrochlorin <=> Cobalt-precorrin 2 + 2 H+  (cytosol)
   Genes: kal:KALB_1452

10. RXN-10642 (rxn35415_c), EC 4.1.1.37
   UroporphyrinogenI + 4 H+ => CoproporphyrinogenI + 4 CO2  (cytosol)
   Genes: rdn:HMPREF0733_10115

11. CobT (rxn38087_c), EC 2.4.2.21
   Dimethylbenzimidazole + Nicotinate ribonucleotide <=> alpha-Ribazole 5'-phosphate + H+ + Niacin  (cytosol)
   Genes: bpl:BURPS1106A_1037 or bpsa:BBU_1201

12. alpha-ribazole 5-phosphate phosphatase (rxn03150_c), EC 3.1.3.73
   H2O + alpha-Ribazole 5'-phosphate => alpha-Ribazole + Phosphate  (cytosol)
   Genes: cga:Celgi_1369

13. rxn11665 (rxn11665_c)
   Mg-Protoporphyrin IX 13-monomethyl ester + H2O + A <=> 13(1)-Hydroxy-Mg-protoporphyrin IX 13-monomethyl ester + AH2  (cytosol)
   Genes: dgg:DGI_2950 or cyj:Cyan7822_3999 or psel:GM415_04230

14. rxn11666 (rxn11666_c)
   13(1)-Hydroxy-Mg-protoporphyrin IX 13-monomethyl ester + A <=> 13(1)-Oxo-Mg-protoporphyrin IX 13-monomethyl ester + AH2  (cytosol)
   Genes: dgg:DGI_2950 or cyj:Cyan7822_3999 or psel:GM415_04230

15. rxn11667 (rxn11667_c)
   13(1)-Oxo-Mg-protoporphyrin IX 13-monomethyl ester + A <=> Divinylprotochlorophyllide + AH2  (cytosol)
   Genes: dgg:DGI_2950 or cyj:Cyan7822_3999 or psel:GM415_04230

16. chlorophyllide-a:NADP+ oxidoreductase (rxn04705_c), EC 1.3.1.75
   Divinylprotochlorophyllide + NADPH + H+ <=> Protochlorophyllide + NADP  (cytosol)
   Genes: syd:Syncc9605_1613 or porl:BG023_11867

17. rxn11593 (rxn11593_c)
   CoproporphyrinogenIII + 3 A <=> Coproporphyrin III + 3 AH2  (cytosol)
   Genes: rdn:HMPREF0733_10114

18. adenosylcobyric acid synthase (glutamine-hydrolysing) (rxn03540_c), EC 6.3.5.10
   Adenosyl cobyrinate diamide + 4 H2O + 4 ATP + 4 L-Glutamine <=> Adenosylcobyric acid + 4 ADP + 4 Phosphate + 4 L-Glutamate + 4 H+  (cytosol)
   Genes: mfs:MFS40622_1755

19. Glutamate--Trna Ligase (rxn32256_c), EC 6.1.1.17, 6.1.1.24
   ATP + L-Glutamate + tRNA-Glu <=> PPi + AMP + L-Glutamyl-tRNA-Glu + H+  (cytosol)
   Genes: rdn:HMPREF0733_12184 or rdn:HMPREF0733_10416

20. L-Glutamate-Semialdehyde: Nadp+ Oxidoreductase(L-Glutamyl-Trna(Glu)-Forming) (rxn32128_c), EC 1.2.1.70
   NADPH + H+ + L-Glutamyl-tRNA-Glu <=> NADP + L-Glutamate1-semialdehyde + tRNA-Glu  (cytosol)
   Genes: rdn:HMPREF0733_10116

21. (S)-4-Amino-5-oxopentanoate 4,5-aminomutase (rxn38136_c), EC 5.4.3.8
   L-Glutamate1-semialdehyde <=> 5-Aminolevulinate  (cytosol)
   Genes: rdn:HMPREF0733_10102 or ckp:ckrop_1905

22. 5-Aminolevulinate hydro-lyase(adding 5-aminolevulinate and (rxn28081_c), EC 4.2.1.24
   2 5-Aminolevulinate => 2 H2O + H+ + Porphobilinogen  (cytosol)
   Genes: raj:RA11412_2351

23. (4-[2-carboxyethyl]-3-[carboxymethyl]pyrrol-2-yl)methyltransferase (hydrolysing) (rxn30743_c), EC 2.5.1.61, 4.3.1.8
   4 Porphobilinogen + H2O => Hydroxymethylbilane + 4 NH3  (cytosol)
   Genes: rdn:HMPREF0733_10110

24. Hydroxymethylbilane hydro-lyase(cyclizing) (rxn31104_c), EC 4.2.1.75
   Hydroxymethylbilane <=> H2O + UroporphyrinogenIII  (cytosol)
   Genes: gbr:Gbro_3505 or rdn:HMPREF0733_10109

25. Uroporphyrinogen Iii Decarboxylase (rxn27432_c), EC 4.1.1.37
   4 H+ + UroporphyrinogenIII => 4 CO2 + CoproporphyrinogenIII  (cytosol)
   Genes: rdn:HMPREF0733_10115

26. Coproporphyrinogen-Iii:S-Adenosyl-L-Methionine Oxidoreductase(Decarboxylating) (rxn32318_c), EC 1.3.98.3, 1.3.99.22
   2 S-Adenosyl-L-methionine + CoproporphyrinogenIII <=> 2 CO2 + 2 L-Methionine + ProtoporphyrinogenIX + 2 5'-Deoxyadenosine  (cytosol)
   Genes: sti:Sthe_2394

27. Protoporphyrinogen Oxidase (Ppox) (rxn31241_c), EC 1.3.3.4
   2 ProtoporphyrinogenIX + 3 O2 <=> 2 Protoporphyrin + 6 H2O  (cytosol)
   Genes: rdn:HMPREF0733_10114

28. Magnesium-protoporphyrin IX chelatase (rxn38539_c), EC 6.6.1.1
   Mg + H2O + ATP + Protoporphyrin <=> Mg-protoporphyrin IX + ADP + Phosphate + 3 H+  (cytosol)
   Genes: elq:Ga0102493_111846

29. FCLT (rxn30378_c), EC 4.99.1.1
   Protoporphyrin + Fe2+ <=> Heme + 2 H+  (cytosol)
   Genes: amy:ADJ76_01665 or rdn:HMPREF0733_10111

30. Heme O Biosynthesis (rxn38143_c), EC 2.5.1.-
   Heme + H2O + Farnesyldiphosphate <=> hemeO + PPi + H+  (cytosol)
   Genes: rdn:HMPREF0733_11887

31. rxn05121 (rxn05121_c)
   hemeO <=> hemeA  (cytosol)
   Genes: rdn:HMPREF0733_11888

32. Ferroxidase, Iron Ii:Oxygen Oxidoreductase (rxn31826_c), EC 1.16.3.1
   O2 + 4 H+ + 4 Fe2+ <=> 4 fe3 + 2 H2O  (cytosol)
   Genes: rdn:HMPREF0733_10957